Metabolic pathways - Callithrix jacchus (white-tufted-ear marmoset) (part 5 of 14)
KEGG pathway cjc01100
Organism: Callithrix jacchus (white-tufted-ear marmoset) (Eukaryotes > Animals > Mammals > Primates)
Derived from the reference map by orthology, which does not show that the pathway is active here.

[C21-Steroid hormone biosynthesis, progesterone => corticosterone/aldosterone (module M00108, complete in this genome)]
Step 2: 11-Deoxycorticosterone <=> Corticosterone. 11-Deoxycorticosterone + 2 Reduced ferredoxin + Oxygen + 2 H+ <=> Corticosterone + 2 Oxidized ferredoxin + H2O (R03851, EC 1.14.15.4). Catalysed by steroid 11beta-monooxygenase: CYP11B1; steroid 11beta-monooxygenase / corticosterone 18-monooxygenase: CYP11B2.
Step 3: Corticosterone <=> 18-Hydroxycorticosterone. Corticosterone + 2 Reduced adrenal ferredoxin + Oxygen + 2 H+ <=> 18-Hydroxycorticosterone + 2 Oxidized adrenal ferredoxin + H2O (R03262, EC 1.14.15.4, 1.14.15.5). Catalysed by steroid 11beta-monooxygenase / corticosterone 18-monooxygenase: CYP11B2.
Step 4: 18-Hydroxycorticosterone <=> Aldosterone. 18-Hydroxycorticosterone + Reduced adrenal ferredoxin + Oxygen <=> Aldosterone + Oxidized adrenal ferredoxin + 2 H2O (R03263, EC 1.14.15.4, 1.14.15.5). Catalysed by steroid 11beta-monooxygenase / corticosterone 18-monooxygenase: CYP11B2.

[Thyroid hormone biosynthesis, tyrosine => triiodothyronine/thyroxine (module M00043, complete in this genome)]
Step 1: L-Tyrosine <=> 3-Iodo-L-tyrosine. Hydroiodic acid + 3-Iodo-L-tyrosine <=> Iodine + L-Tyrosine (R03539, EC 1.11.1.8). Catalysed by thyroid peroxidase: TPO (100386952).
Step 2: 3-Iodo-L-tyrosine <=> 3,5-Diiodo-L-tyrosine. Hydroiodic acid + 3,5-Diiodo-L-tyrosine <=> 3-Iodo-L-tyrosine + Iodine (R03973, EC 1.11.1.8). Catalysed by thyroid peroxidase: TPO.
Step 3: 3,5-Diiodo-L-tyrosine <=> Triiodothyronine. 3-Iodo-L-tyrosine + 3,5-Diiodo-L-tyrosine + Hydrogen peroxide <=> Triiodothyronine + Dehydroalanine + 2 H2O (R03953, EC 1.11.1.8). Catalysed by thyroid peroxidase: TPO.
Step 4: From the product of step 2: 3,5-Diiodo-L-tyrosine <=> Thyroxine. 2 3,5-Diiodo-L-tyrosine + Hydrogen peroxide <=> Thyroxine + Dehydroalanine + 2 H2O (R03208, EC 1.11.1.8). Catalysed by thyroid peroxidase: TPO.

[Methionine degradation (module M00035, complete in this genome)]
Step 1: L-Methionine <=> S-Adenosyl-L-methionine. Reaction R00177 (100385787, MAT1A, MAT2B, MAT2A), as in step 1 of module M00034.
Step 2: S-Adenosyl-L-methionine <=> S-Adenosyl-L-homocysteine. S-Adenosyl-L-methionine + DNA cytosine <=> S-Adenosyl-L-homocysteine + 5-Methylcytosine in DNA (R04858, EC 2.1.1.37). Catalysed by DNA (cytosine-5)-methyltransferase 1: DNMT1 (100401356); DNA (cytosine-5)-methyltransferase 3: 100390655, DNMT3A (100413373).
Step 3: S-Adenosyl-L-homocysteine <=> L-Homocysteine. S-Adenosyl-L-homocysteine + H2O <=> Adenosine + L-Homocysteine (R00192, EC 3.13.2.1). Catalysed by adenosylhomocysteinase: AHCYL2 (100389812), AHCY (100400986), AHCYL1 (100407815).
Step 4: L-Serine + L-Homocysteine <=> L-Cystathionine. L-Serine + L-Homocysteine <=> L-Cystathionine + H2O (R01290, EC 4.2.1.22). Catalysed by cystathionine beta-synthase: CBS (100414619).

[Adenine ribonucleotide biosynthesis, IMP => ADP,ATP (module M00049, complete in this genome)]
Step 1: IMP <=> N6-(1,2-Dicarboxyethyl)-AMP. GTP + IMP + L-Aspartate <=> GDP + Orthophosphate + N6-(1,2-Dicarboxyethyl)-AMP (R01135, EC 6.3.4.4). Catalysed by adenylosuccinate synthase: ADSS2 (100402806), ADSS1 (100404079), 100894785.
Step 2: N6-(1,2-Dicarboxyethyl)-AMP <=> AMP. N6-(1,2-Dicarboxyethyl)-AMP <=> Fumarate + AMP (R01083, EC 4.3.2.2). Catalysed by adenylosuccinate lyase: ADSL.
Step 3: AMP => ADP. ATP + AMP <=> 2 ADP (R00127, EC 2.7.4.3). Catalysed by adenylate kinase: AK4 (100387272), AK5 (100400050), AK7 (100400313), AK1 (100400464), AK2 (100405742), AK8 (100411948), 103791737; adenylate kinase: AK6 (100897011), 103794563; adenylate/nucleoside-diphosphate kinase: AK9. Alternatively: Nucleoside triphosphate + AMP <=> NDP + ADP (R00333, EC 2.7.4.10). Catalysed by nucleoside-triphosphate--adenylate kinase: AK3 (100411941), 103794114.
Step 4: ADP <=> ATP. ATP + NDP <=> ADP + Nucleoside triphosphate (R00331, EC 2.7.4.6). Catalysed by nucleoside-diphosphate kinase: NME4, NME1, NME6, NME3, NME7, NME2; adenylate/nucleoside-diphosphate kinase: AK9.

[Inositol phosphate metabolism, PI=> PIP2 => Ins(1,4,5)P3 => Ins(1,3,4,5)P4 (module M00130, complete in this genome)]
Step 1: 1-Phosphatidyl-D-myo-inositol <=> 1-Phosphatidyl-1D-myo-inositol 4-phosphate. ATP + 1-Phosphatidyl-D-myo-inositol <=> ADP + 1-Phosphatidyl-1D-myo-inositol 4-phosphate (R03361, EC 2.7.1.67). Catalysed by phosphatidylinositol 4-kinase A: PI4KA (100390564); phosphatidylinositol 4-kinase type 2: PI4K2A (100404089), PI4K2B (100408979); phosphatidylinositol 4-kinase B: PI4KB (100386139).
Step 2: 1-Phosphatidyl-1D-myo-inositol 4-phosphate <=> 1-Phosphatidyl-D-myo-inositol 4,5-bisphosphate. ATP + 1-Phosphatidyl-1D-myo-inositol 4-phosphate <=> ADP + 1-Phosphatidyl-D-myo-inositol 4,5-bisphosphate (R03469, EC 2.7.1.68). Catalysed by 1-phosphatidylinositol-4-phosphate 5-kinase: PIP5K1C (100397115), PIP5K1A (100398080), PIP5K1B (100398292); phosphatidylinositol-4-phosphate 5-kinase-like protein 1: PIP5KL1 (100388150).
Step 3: 1-Phosphatidyl-D-myo-inositol 4,5-bisphosphate <=> D-myo-Inositol 1,4,5-trisphosphate. 1-Phosphatidyl-D-myo-inositol 4,5-bisphosphate + H2O <=> D-myo-Inositol 1,4,5-trisphosphate + 1,2-Diacyl-sn-glycerol (R03435, EC 3.1.4.11). Catalysed by phosphatidylinositol phospholipase C, gamma-1: PLCG1 (100397497); phosphatidylinositol phospholipase C, delta: PLCD3 (100395085), PLCD4 (100408539), PLCD1 (100408597); phosphatidylinositol phospholipase C, beta: PLCB2 (100386921), PLCB3 (100400803), PLCB1 (100409716), PLCB4 (100410075); phosphatidylinositol phospholipase C, gamma-2: PLCG2 (100390347); phosphatidylinositol phospholipase C, epsilon: PLCE1 (100385383); phosphatidylinositol phospholipase C, zeta: PLCZ1 (100406733); phosphatidylinositol phospholipase C, eta: PLCH1 (100386721), PLCH2 (100396419).
Step 4: D-myo-Inositol 1,4,5-trisphosphate <=> 1D-myo-Inositol 1,3,4,5-tetrakisphosphate. ATP + D-myo-Inositol 1,4,5-trisphosphate <=> ADP + 1D-myo-Inositol 1,3,4,5-tetrakisphosphate (R03433, EC 2.7.1.127). Catalysed by 1D-myo-inositol-triphosphate 3-kinase: ITPKC (100392537), ITPKB (100400613), ITPKA (100404440).

[Inositol phosphate metabolism, Ins(1,3,4,5)P4 => Ins(1,3,4)P3 => myo-inositol (module M00131, complete in this genome)]
Step 1: 1D-myo-Inositol 1,3,4,5-tetrakisphosphate <=> 1D-myo-Inositol 1,3,4-trisphosphate. 1D-myo-Inositol 1,3,4,5-tetrakisphosphate + H2O <=> 1D-myo-Inositol 1,3,4-trisphosphate + Orthophosphate (R03430, EC 3.1.3.56). Catalysed by inositol polyphosphate 5-phosphatase INPP5A: INPP5A (100387531); inositol polyphosphate 5-phosphatase INPP5J/K: INPP5J (100395276), INPP5K (100399558), 100404632.
Step 2: 1D-myo-Inositol 1,3,4-trisphosphate <=> D-myo-Inositol 3,4-bisphosphate. 1D-myo-Inositol 1,3,4-trisphosphate + H2O <=> D-myo-Inositol 3,4-bisphosphate + Orthophosphate (R03427, EC 3.1.3.57). Catalysed by inositol polyphosphate 1-phosphatase: INPP1 (100399314).
Step 3: D-myo-Inositol 3,4-bisphosphate <=> 1D-myo-Inositol 3-phosphate. D-myo-Inositol 3,4-bisphosphate + H2O <=> 1D-myo-Inositol 3-phosphate + Orthophosphate (R04372, EC 3.1.3.66). Catalysed by inositol polyphosphate-4-phosphatase: INPP4A (100396234), INPP4B (100408233).
Step 4: 1D-myo-Inositol 3-phosphate <=> myo-Inositol. 1D-myo-Inositol 3-phosphate + H2O <=> myo-Inositol + Orthophosphate (R01187, EC 3.1.3.25). Catalysed by myo-inositol-1(or 4)-monophosphatase: IMPA1 (100393960), IMPA2 (100414693).

[Glycosaminoglycan biosynthesis, linkage tetrasaccharide (module M00057, complete in this genome)]
Step 1: [Protein]-L-serine <=> (Xyl)1 (Ser)1. UDP-D-xylose + [Protein]-L-serine <=> UDP + G00154 (R05925, EC 2.4.2.26). Catalysed by protein xylosyltransferase: XYLT2 (100385693), XYLT1 (100404925).
Step 2: (Xyl)1 (Ser)1 <=> (Gal)1 (Xyl)1 (Ser)1. UDP-D-galactose + G00154 <=> UDP + G00155 (R05926, EC 2.4.1.133). Catalysed by xylosylprotein 4-beta-galactosyltransferase: B4GALT7 (100397629).
Step 3: (Gal)1 (Xyl)1 (Ser)1 <=> (Gal)2 (Xyl)1 (Ser)1. UDP-D-galactose + G00155 <=> UDP + G00156 (R05927, EC 2.4.1.134). Catalysed by galactosylxylosylprotein 3-beta-galactosyltransferase: B3GALT6 (100387131).
Step 4: (Gal)2 (Xyl)1 (Ser)1 <=> (Gal)2 (GlcA)1 (Xyl)1 (Ser)1. UDP-D-glucuronate + G00156 <=> UDP + G00157 (R05928, EC 2.4.1.135). Catalysed by galactosylgalactosylxylosylprotein 3-beta-glucuronosyltransferase 3: B3GAT3 (100395367).

[Melatonin biosynthesis, animals, tryptophan => serotonin => melatonin (module M00037, complete in this genome)]
Step 1: L-Tryptophan <=> 5-Hydroxy-L-tryptophan. Tetrahydrobiopterin + L-Tryptophan + Oxygen <=> 5-Hydroxy-L-tryptophan + Dihydrobiopterin + H2O (R01814, EC 1.14.16.4). Catalysed by tryptophan 5-monooxygenase: TPH2 (100403096), TPH1 (100415029).
Step 2: 5-Hydroxy-L-tryptophan <=> Serotonin. 5-Hydroxy-L-tryptophan <=> Serotonin + CO2 (R02701, EC 4.1.1.28). Catalysed by aromatic-L-amino-acid/L-tryptophan decarboxylase: DDC.
Step 3: Serotonin <=> N-Acetylserotonin. Acetyl-CoA + Serotonin <=> CoA + N-Acetylserotonin (R02911, EC 2.3.1.87). Catalysed by arylalkylamine N-acetyltransferase: AANAT (100406947).
Step 4: N-Acetylserotonin <=> Melatonin. S-Adenosyl-L-methionine + N-Acetylserotonin <=> S-Adenosyl-L-homocysteine + Melatonin (R03130, EC 2.1.1.4). Catalysed by acetylserotonin O-methyltransferase: ASMT (100406578), 118150897.

[Histidine degradation, histidine => N-formiminoglutamate => glutamate (module M00045, complete in this genome)]
Step 1: L-Histidine <=> Urocanate. L-Histidine <=> Urocanate + Ammonia (R01168, EC 4.3.1.3). Catalysed by histidine ammonia-lyase: HAL (100413101).
Step 2: Urocanate <=> 4-Imidazolone-5-propanoate. 4-Imidazolone-5-propanoate <=> Urocanate + H2O (R02914, EC 4.2.1.49). Catalysed by urocanate hydratase: UROC1 (100396969).
Step 3: 4-Imidazolone-5-propanoate <=> N-Formimino-L-glutamate. 4-Imidazolone-5-propanoate + H2O <=> N-Formimino-L-glutamate (R02288, EC 3.5.2.7). Catalysed by imidazolonepropionase: AMDHD1 (100399465).
Step 4: N-Formimino-L-glutamate <=> N-Formyl-L-glutamate. Reaction R02286. No gene is listed for this step.
Step 5: N-Formyl-L-glutamate <=> L-Glutamate. Reaction R00525. No gene is listed for this step.
- Alternative to steps 4-5: N-Formimino-L-glutamate <=> L-Glutamate. 5-Formiminotetrahydrofolate + L-Glutamate <=> Tetrahydrofolate + N-Formimino-L-glutamate (R02287, EC 2.1.2.5). Catalysed by glutamate formiminotransferase / formiminotetrahydrofolate cyclodeaminase: FTCD (100408734).

[Glycine cleavage system (module M00621, complete in this genome)]
Step 1: Glycine + Lipoylprotein <=> [Protein]-S8-aminomethyldihydrolipoyllysine + CO2 (R03425, EC 1.4.4.2). Catalysed by glycine cleavage system P protein (glycine dehydrogenase): GLDC (100388867).
Step 2: [Protein]-S8-aminomethyldihydrolipoyllysine + Tetrahydrofolate <=> Dihydrolipoylprotein + 5,10-Methylenetetrahydrofolate + Ammonia (R04125, EC 2.1.2.10). Catalysed by glycine cleavage system T protein (aminomethyltransferase): AMT (100394196).
Step 3: Dihydrolipoylprotein <=> Lipoylprotein. Dihydrolipoylprotein + NAD+ <=> Lipoylprotein + NADH + H+ (R03815, EC 1.8.1.4). Catalysed by dihydrolipoyl dehydrogenase: DLD.
Step 4: From the substrate of step 2: Glycine + Tetrahydrofolate <=> Ammonia + 5,10-Methylenetetrahydrofolate. Glycine + Tetrahydrofolate + NAD+ <=> 5,10-Methylenetetrahydrofolate + Ammonia + CO2 + NADH + H+ (R01221, EC 1.4.1.27). Catalysed by glycine cleavage system P protein (glycine dehydrogenase): GLDC; dihydrolipoyl dehydrogenase: DLD; glycine cleavage system T protein (aminomethyltransferase): AMT; glycine cleavage system H protein: GCSH (100388429), 100406768.

[Galactose degradation, Leloir pathway, galactose => alpha-D-glucose-1P (module M00632, complete in this genome)]
Step 1: D-Galactose <=> alpha-D-Galactose (R10619, EC 5.1.3.3). Catalysed by aldose 1-epimerase: GALM (100415655).
Step 2: alpha-D-Galactose <=> alpha-D-Galactose 1-phosphate. ATP + alpha-D-Galactose <=> ADP + alpha-D-Galactose 1-phosphate (R01092, EC 2.7.1.6). Catalysed by galactokinase: GALK1 (100390143).
Step 3: alpha-D-Galactose 1-phosphate + UDP-glucose <=> UDP-alpha-D-galactose + D-Glucose 1-phosphate. UDP-glucose + alpha-D-Galactose 1-phosphate <=> D-Glucose 1-phosphate + UDP-alpha-D-galactose (R00955, EC 2.7.7.12). Catalysed by UDPglucose--hexose-1-phosphate uridylyltransferase: GALT (100401057).
Step 4: UDP-alpha-D-galactose <=> UDP-glucose. UDP-glucose <=> UDP-alpha-D-galactose (R00291, EC 5.1.3.2). Catalysed by UDP-glucose 4-epimerase: GALE (100385713).

[Sulfoglycolipids biosynthesis, ceramide/1-alkyl-2-acylglycerol => sulfatide/seminolipid (module M00067, complete in this genome)]
Step 1: N-Acylsphingosine <=> Galactosylceramide. UDP-alpha-D-galactose + N-Acylsphingosine <=> UDP + Galactosylceramide (R01500, EC 2.4.1.47). Catalysed by ceramide galactosyltransferase: UGT8 (100396627).
Step 2: Galactosylceramide <=> Sulfatide. 3'-Phosphoadenylyl sulfate + Galactosylceramide <=> Adenosine 3',5'-bisphosphate + Sulfatide (R04017, EC 2.8.2.11). Catalysed by galactosylceramide sulfotransferase: GAL3ST1 (100392008).
Step 3: New starting compound: 1-Alkyl-2-acylglycerol <=> Galactosyl-1-alkyl-2-acylglycerol. 1-Alkyl-2-acylglycerol + UDP-alpha-D-galactose <=> Galactosyl-1-alkyl-2-acylglycerol + UDP (R10804, EC 2.4.1.47). Catalysed by ceramide galactosyltransferase: UGT8.
Step 4: Galactosyl-1-alkyl-2-acylglycerol <=> Seminolipid. 3'-Phosphoadenylyl sulfate + Galactosyl-1-alkyl-2-acylglycerol <=> Adenosine 3',5'-bisphosphate + Seminolipid (R10805, EC 2.8.2.11). Catalysed by galactosylceramide sulfotransferase: GAL3ST1.

[Dermatan sulfate degradation (module M00076, complete in this genome)]
Step 1: Dermatan sulfate <=> (GalNAc)2 (GlcA)1 (LIdoA)1 (S)3. Reaction R07820. No gene is listed for this step.
Step 2: (GalNAc)2 (GlcA)1 (LIdoA)1 (S)3 <=> (GalNAc)2 (GlcA)1 (LIdoA)1 (S)2. G13041 + H2O <=> G13042 + Sulfate (R07821, EC 3.1.6.13). Catalysed by iduronate 2-sulfatase: IDS.
Step 3: (GalNAc)2 (GlcA)1 (LIdoA)1 (S)2 <=> (GalNAc)2 (GlcA)1 (S)2. G13042 + H2O <=> G12336 + L-Iduronic acid (R07822, EC 3.2.1.76). Catalysed by L-iduronidase: IDUA.
Step 4: (GalNAc)2 (GlcA)1 (S)2 <=> (GalNAc)2 (GlcA)1 (S)1. G12336 + H2O <=> G13043 + Sulfate (R07823, EC 3.1.6.12). Catalysed by arylsulfatase B: ARSB (100394090).
Step 5: (GalNAc)2 (GlcA)1 (S)1 <=> DWA-2. G13043 + H2O <=> DWA-2 + N-Acetylgalactosamine (R07824, EC 3.2.1.35). Catalysed by hyaluronoglucosaminidase: HYAL1 (100405923), HYAL3 (100406523), HYAL2 (100407141), SPAM1 (100410718), HYAL4 (100411084).

[Fatty acid biosynthesis, initiation (module M00082, complete in this genome)]
Step 1: Acetyl-CoA <=> Malonyl-CoA. ATP + Acetyl-CoA + HCO3- <=> ADP + Orthophosphate + Malonyl-CoA (R00742, EC 6.4.1.2). Catalysed by acetyl-CoA carboxylase / biotin carboxylase 2: ACACB (100402980); acetyl-CoA carboxylase / biotin carboxylase 1: ACACA (100397258).
Step 2: Malonyl-CoA <=> Malonyl-[acyl-carrier protein]. Malonyl-CoA + Acyl-carrier protein <=> CoA + Malonyl-[acyl-carrier protein] (R01626, EC 2.3.1.39, 2.3.1.85). Catalysed by [acyl-carrier-protein] S-malonyltransferase: MCAT (100403746); fatty acid synthase, animal type: FASN.
Step 3: From the substrate of step 1: Acetyl-CoA <=> Acetyl-[acyl-carrier protein]. Acetyl-CoA + Acyl-carrier protein <=> CoA + Acetyl-[acyl-carrier protein] (R01624, EC 2.3.1.85). Catalysed by fatty acid synthase, animal type: FASN.
Step 4: Acetyl-[acyl-carrier protein] + Malonyl-[acyl-carrier protein] <=> Acetoacetyl-[acp]. Reaction R04355 (FASN, OXSM), as in step 1 of module M00083.

[Triacylglycerol biosynthesis (module M00089, complete in this genome)]
Step 1: sn-Glycerol 3-phosphate <=> 1-Acyl-sn-glycerol 3-phosphate. sn-Glycerol 3-phosphate + Acyl-CoA <=> 1-Acyl-sn-glycerol 3-phosphate + CoA (R00851, EC 2.3.1.15). Catalysed by glycerol-3-phosphate O-acyltransferase 1/2: 100411698, GPAM (100414806), 118142871; glycerol-3-phosphate O-acyltransferase 3/4: 100385595, 100385992, GPAT3 (100401206).
Step 2: 1-Acyl-sn-glycerol 3-phosphate <=> Phosphatidate. Phosphatidate + CoA <=> 1-Acyl-sn-glycerol 3-phosphate + Acyl-CoA (R02241, EC 2.3.1.51). Catalysed by lysophosphatidate acyltransferase: AGPAT2 (100401440), AGPAT1 (100412924); lysocardiolipin and lysophospholipid acyltransferase: LCLAT1 (100412652); lysophospholipid acyltransferase 1/2: MBOAT1 (100390594), MBOAT2 (100411946); lysophosphatidic acid acyltransferase / lysophosphatidylinositol acyltransferase: AGPAT4 (100414019), AGPAT3 (100895056); lysophosphatidiate acyltransferase: AGPAT5 (100405296).
Step 3: Phosphatidate <=> 1,2-Diacyl-sn-glycerol. Phosphatidate + H2O <=> 1,2-Diacyl-sn-glycerol + Orthophosphate (R02239, EC 3.1.3.4). Catalysed by phospholipid phosphatase: PLPP3 (100395846), PLPP1 (100401080), PLPP2 (100410546), LOC100410701 (100410701); phosphatidate phosphatase LPIN: LPIN3 (100398224), LPIN1 (100400101), LPIN2 (100414205).
Step 4: 1,2-Diacyl-sn-glycerol <=> Triacylglycerol. Triacylglycerol + CoA <=> 1,2-Diacyl-sn-glycerol + Acyl-CoA (R02251, EC 2.3.1.20). Catalysed by diacylglycerol O-acyltransferase 1: DGAT1 (100402659); diacylglycerol O-acyltransferase 2: DGAT2 (100414192); 2-acylglycerol O-acyltransferase 3: MOGAT3 (100415057).

[UDP-GlcNAc biosynthesis, eukaryotes, Fru-6P => UDP-GlcNAc (module M00892, complete in this genome)]
Step 1: D-Fructose 6-phosphate <=> D-Glucosamine 6-phosphate. L-Glutamine + D-Fructose 6-phosphate <=> L-Glutamate + D-Glucosamine 6-phosphate (R00768, EC 2.6.1.16). Catalysed by glutamine---fructose-6-phosphate transaminase (isomerizing): GFPT1 (100385280), GFPT2 (100388044), 100395909, 100403355.
Step 2: D-Glucosamine 6-phosphate <=> N-Acetyl-D-glucosamine 6-phosphate. Acetyl-CoA + D-Glucosamine 6-phosphate <=> CoA + N-Acetyl-D-glucosamine 6-phosphate (R02058, EC 2.3.1.4). Catalysed by glucosamine-phosphate N-acetyltransferase: GNPNAT1 (100395969).
Step 3: N-Acetyl-D-glucosamine 6-phosphate <=> N-Acetyl-alpha-D-glucosamine 1-phosphate (R08193, EC 5.4.2.3). Catalysed by phosphoacetylglucosamine mutase: PGM3 (100406320).
Step 4: N-Acetyl-alpha-D-glucosamine 1-phosphate <=> UDP-N-acetyl-alpha-D-glucosamine. UTP + N-Acetyl-alpha-D-glucosamine 1-phosphate <=> Diphosphate + UDP-N-acetyl-alpha-D-glucosamine (R00416, EC 2.7.7.23). Catalysed by UDP-N-acetylglucosamine/UDP-N-acetylgalactosamine diphosphorylase: UAP1L1 (100392251), UAP1 (100409092).

[Proline metabolism (module M00972, complete in this genome)]
Step 1: L-Ornithine <=> L-Glutamate 5-semialdehyde. L-Ornithine + 2-Oxoglutarate <=> L-Glutamate 5-semialdehyde + L-Glutamate (R00667, EC 2.6.1.13). Catalysed by ornithine--oxo-acid transaminase: OAT (100400574), 118151673.
Step 2: L-Glutamate 5-semialdehyde <=> (S)-1-Pyrroline-5-carboxylate. L-Glutamate 5-semialdehyde <=> (S)-1-Pyrroline-5-carboxylate + H2O (R03314). Non-enzymatic.
Step 3: (S)-1-Pyrroline-5-carboxylate <=> L-Proline. L-Proline + NAD+ <=> (S)-1-Pyrroline-5-carboxylate + NADH + H+ (R01248, EC 1.5.1.2). Catalysed by pyrroline-5-carboxylate reductase: PYCR1 (100393162), PYCR2 (100408605), PYCR3 (100411009). Alternatively: L-Proline + NADP+ <=> (S)-1-Pyrroline-5-carboxylate + NADPH + H+ (R01251, EC 1.5.1.2). Catalysed by pyrroline-5-carboxylate reductase: PYCR1, PYCR2, PYCR3.
Step 4: L-Proline <=> (S)-1-Pyrroline-5-carboxylate. L-Proline + Quinone <=> (S)-1-Pyrroline-5-carboxylate + Hydroquinone (R01253, EC 1.5.5.2). Catalysed by proline dehydrogenase: 100386954, PRODH (100404227).

[GPI-anchor remodeling (module M00983, complete in this genome)]
Step 1: C22970 <=> C22971. C22970 + H2O <=> C22971 + Hexadecanoic acid (R13398, EC 3.-.-.-). Catalysed by GPI inositol-deacylase: PGAP1 (100412963).
Step 2: C22971 <=> C22963. C22971 + H2O <=> C22963 + Ethanolamine phosphate (R13399, EC 3.1.-.-). Catalysed by ethanolamine phosphate phosphodiesterase: MPPE1 (100386937).
Step 3: C22963 <=> C22964. C22963 + H2O <=> C22964 + Unsaturated fatty acid (R13394, EC 3.1.1.-). Catalysed by post-GPI attachment to proteins factor 3: PGAP3 (100390980).
Step 4: C22964 <=> C22965. C22964 + Stearoyl-CoA <=> C22965 + CoA (R13396, EC 2.3.1.-). Catalysed by post-GPI attachment to proteins factor 2: PGAP2 (100415147).

[Serine biosynthesis, glycerate-3P => serine (module M00020, complete in this genome)]
Step 1: 3-Phospho-D-glycerate <=> 3-Phosphonooxypyruvate. 3-Phospho-D-glycerate + NAD+ <=> 3-Phosphonooxypyruvate + NADH + H+ (R01513, EC 1.1.1.95). Catalysed by D-3-phosphoglycerate dehydrogenase / 2-oxoglutarate reductase: PHGDH (100388777), 100412268, 118153689.
Step 2: 3-Phosphonooxypyruvate <=> O-Phospho-L-serine. O-Phospho-L-serine + 2-Oxoglutarate <=> 3-Phosphonooxypyruvate + L-Glutamate (R04173, EC 2.6.1.52). Catalysed by phosphoserine aminotransferase: PSAT1 (100402648).
Step 3: O-Phospho-L-serine <=> L-Serine. O-Phospho-L-serine + H2O <=> L-Serine + Orthophosphate (R00582, EC 3.1.3.3). Catalysed by phosphoserine phosphatase: PSPH (100386257).

[GABA (gamma-Aminobutyrate) shunt (module M00027, complete in this genome)]
Step 1: L-Glutamate <=> 4-Aminobutanoate. L-Glutamate <=> 4-Aminobutanoate + CO2 (R00261, EC 4.1.1.15). Catalysed by glutamate decarboxylase: GAD2 (100392568), GAD1 (100411537).
Step 2: 4-Aminobutanoate <=> Succinate semialdehyde. 4-Aminobutanoate + 2-Oxoglutarate <=> Succinate semialdehyde + L-Glutamate (R01648, EC 2.6.1.19). Catalysed by 4-aminobutyrate aminotransferase / (S)-3-amino-2-methylpropionate transaminase: ABAT (100409777).
Step 3: Succinate semialdehyde <=> Succinate. Succinate semialdehyde + NAD+ + H2O <=> Succinate + NADH + H+ (R00713, EC 1.2.1.24). Catalysed by succinate-semialdehyde dehydrogenase: ALDH5A1 (100411976).

[C10-C20 isoprenoid biosynthesis, non-plant eukaryotes (module M00367, complete in this genome)]
Step 1: Dimethylallyl diphosphate + Isopentenyl diphosphate <=> Geranyl diphosphate. Dimethylallyl diphosphate + Isopentenyl diphosphate <=> Diphosphate + Geranyl diphosphate (R01658, EC 2.5.1.1). Catalysed by farnesyl diphosphate synthase: 100386841, 100389801, FDPS (100392642), 100393655, 100397769, 100409156, 100411156, 118150184; geranylgeranyl diphosphate synthase, type III: GGPS1 (100411975).
Step 2: Geranyl diphosphate + Isopentenyl diphosphate <=> trans,trans-Farnesyl diphosphate. Geranyl diphosphate + Isopentenyl diphosphate <=> Diphosphate + trans,trans-Farnesyl diphosphate (R02003, EC 2.5.1.10). Catalysed by farnesyl diphosphate synthase: 100386841, 100389801, FDPS, 100393655, 100397769, 100409156, 100411156, 118150184; geranylgeranyl diphosphate synthase, type III: GGPS1.
Step 3: trans,trans-Farnesyl diphosphate + Isopentenyl diphosphate <=> Geranylgeranyl diphosphate. trans,trans-Farnesyl diphosphate + Isopentenyl diphosphate <=> Diphosphate + Geranylgeranyl diphosphate (R02061, EC 2.5.1.29). Catalysed by geranylgeranyl diphosphate synthase, type III: GGPS1.

[Inositol phosphate metabolism, Ins(1,3,4)P3 => phytate (module M00132, complete in this genome)]
Step 1: 1D-myo-Inositol 1,3,4-trisphosphate <=> 1D-myo-Inositol 1,3,4,6-tetrakisphosphate. ATP + 1D-myo-Inositol 1,3,4-trisphosphate <=> ADP + 1D-myo-Inositol 1,3,4,6-tetrakisphosphate (R03429, EC 2.7.1.159). Catalysed by inositol-1,3,4-trisphosphate 5/6-kinase / inositol-tetrakisphosphate 1-kinase: ITPK1 (100396941).
Step 2: 1D-myo-Inositol 1,3,4,6-tetrakisphosphate <=> 1D-myo-Inositol 1,3,4,5,6-pentakisphosphate. ATP + 1D-myo-Inositol 1,3,4,6-tetrakisphosphate <=> ADP + 1D-myo-Inositol 1,3,4,5,6-pentakisphosphate (R03478, EC 2.7.1.140). Catalysed by inositol-polyphosphate multikinase: IPMK (100415637).
Step 3: 1D-myo-Inositol 1,3,4,5,6-pentakisphosphate <=> Phytic acid. Phytic acid + ADP <=> 1D-myo-Inositol 1,3,4,5,6-pentakisphosphate + ATP (R05202, EC 2.7.1.158). Catalysed by inositol-pentakisphosphate 2-kinase: IPPK (100414925).

[Glycosaminoglycan biosynthesis, chondroitin sulfate backbone (module M00058, complete in this genome)]
Step 1: (Gal)2 (GlcA)1 (Xyl)1 (Ser)1 <=> (Gal)2 (GalNAc)1 (GlcA)1 (Xyl)1 (Ser)1. UDP-N-acetyl-D-galactosamine + G00157 <=> UDP + G00158 (R05929, EC 2.4.1.174). Catalysed by chondroitin sulfate N-acetylgalactosaminyltransferase 1/2: CSGALNACT2 (100399122), CSGALNACT1 (100407007).
Step 2: (Gal)2 (GalNAc)1 (GlcA)1 (Xyl)1 (Ser)1 <=> (Gal)2 (GalNAc)1 (GlcA)2 (Xyl)1 (Ser)1. UDP-D-glucuronate + G00158 <=> UDP + G00159 (R05931, EC 2.4.1.226). Catalysed by chondroitin polymerizing factor: CHPF (100403329); chondroitin polymerizing factor 2: CHPF2 (100405384); chondroitin sulfate synthase: CHSY3 (100392140), CHSY1 (100405485).
Step 3: (Gal)2 (GalNAc)1 (GlcA)2 (Xyl)1 (Ser)1 <=> (Gal)2 (GalNAc)2 (GlcA)2 (Xyl)1 (Ser)1. UDP-N-acetyl-D-galactosamine + G00159 <=> UDP + G00160 (R05932, EC 2.4.1.175). Catalysed by chondroitin polymerizing factor: CHPF; chondroitin sulfate synthase: CHSY3, CHSY1.

[Glycosaminoglycan biosynthesis, heparan sulfate backbone (module M00059, complete in this genome)]
Step 1: (Gal)2 (GlcA)1 (Xyl)1 (Ser)1 <=> (Gal)2 (GlcA)1 (GlcNAc)1 (Xyl)1 (Ser)1. UDP-N-acetyl-D-glucosamine + G00157 <=> UDP + G00162 (R05930, EC 2.4.1.223). Catalysed by alpha-1,4-N-acetylglucosaminyltransferase EXTL2: EXTL2 (100412156); alpha-1,4-N-acetylglucosaminyltransferase EXTL3: EXTL3 (100400452).
Step 2: (Gal)2 (GlcA)1 (GlcNAc)1 (Xyl)1 (Ser)1 <=> (Gal)2 (GlcA)2 (GlcNAc)1 (Xyl)1 (Ser)1. UDP-D-glucuronate + G00162 <=> UDP + G00163 (R05935, EC 2.4.1.225). Catalysed by glucuronyl/N-acetylglucosaminyl transferase EXT1: EXT1 (100386964); glucuronyl/N-acetylglucosaminyl transferase EXT2: EXT2 (100400679).
Step 3: (Gal)2 (GlcA)2 (GlcNAc)1 (Xyl)1 (Ser)1 <=> (Gal)2 (GlcA)2 (GlcNAc)2 (Xyl)1 (Ser)1. UDP-N-acetyl-D-glucosamine + G00163 <=> UDP + G00164 (R05936, EC 2.4.1.224). Catalysed by alpha-1,4-N-acetylglucosaminyltransferase EXTL1: EXTL1 (100412852); alpha-1,4-N-acetylglucosaminyltransferase EXTL3: EXTL3.

[Creatine pathway (module M00047, complete in this genome)]
Step 1: L-Arginine <=> Guanidinoacetate. L-Arginine + Glycine <=> L-Ornithine + Guanidinoacetate (R00565, EC 2.1.4.1). Catalysed by glycine amidinotransferase: GATM (100408432).
Step 2: Guanidinoacetate <=> Creatine. S-Adenosyl-L-methionine + Guanidinoacetate <=> S-Adenosyl-L-homocysteine + Creatine (R01883, EC 2.1.1.2). Catalysed by guanidinoacetate N-methyltransferase: GAMT (100394705).
Step 3: Creatine <=> Phosphocreatine. ATP + Creatine <=> ADP + Phosphocreatine (R01881, EC 2.7.3.2). Catalysed by creatine kinase: 100393688, CKMT2 (100399633), CKB (100406585); creatine kinase M-type: CKM (100406693).
Step 4: Phosphocreatine <=> Creatinine. Phosphocreatine <=> Creatinine + Orthophosphate (R07420). Non-enzymatic.

[Conjugated bile acid biosynthesis, cholate => taurocholate/glycocholate (module M00106, complete in this genome)]
Step 1: Cholic acid <=> Choloyl-CoA. ATP + Cholic acid + CoA <=> AMP + Diphosphate + Choloyl-CoA (R02794, EC 6.2.1.7). Catalysed by solute carrier family 27 (fatty acid transporter), member 5: SLC27A5.
Step 2: Choloyl-CoA <=> Taurocholate. Choloyl-CoA + Taurine <=> CoA + Taurocholate (R03720, EC 2.3.1.65). Catalysed by bile acid-CoA:amino acid N-acyltransferase: 100394190, BAAT.
Step 3: From the product of step 1: Choloyl-CoA <=> Glycocholate. Choloyl-CoA + Glycine <=> CoA + Glycocholate (R03718, EC 2.3.1.65). Catalysed by bile acid-CoA:amino acid N-acyltransferase: 100394190, BAAT.

[Proline biosynthesis, glutamate => proline (module M00015, complete in this genome)]
Step 1: L-Glutamate <=> L-Glutamyl 5-phosphate. ATP + L-Glutamate <=> ADP + L-Glutamyl 5-phosphate (R00239, EC 2.7.2.11). Catalysed by delta-1-pyrroline-5-carboxylate synthetase: ALDH18A1 (100394646).
Step 2: L-Glutamyl 5-phosphate <=> L-Glutamate 5-semialdehyde. L-Glutamate 5-semialdehyde + Orthophosphate + NADP+ <=> L-Glutamyl 5-phosphate + NADPH + H+ (R03313, EC 1.2.1.41). Catalysed by delta-1-pyrroline-5-carboxylate synthetase: ALDH18A1.
Step 3: L-Glutamate 5-semialdehyde <=> (S)-1-Pyrroline-5-carboxylate. L-Glutamate 5-semialdehyde <=> (S)-1-Pyrroline-5-carboxylate + H2O (R03314). Non-enzymatic.
Step 4: (S)-1-Pyrroline-5-carboxylate <=> L-Proline. Reaction R01251 (PYCR1, PYCR2, PYCR3), as in step 3 of module M00972.

[Acylglycerol degradation (module M00098, complete in this genome)]
Step 1: Triacylglycerol <=> 1,2-Diacyl-sn-glycerol. Triacylglycerol + H2O <=> 1,2-Diacyl-sn-glycerol + Fatty acid (R02250, EC 3.1.1.3). Catalysed by bile salt-stimulated lipase: CEL (100412304); patatin-like phospholipase domain-containing protein 3: PNPLA3 (100406659); pancreatic triacylglycerol lipase: PNLIP (100391752); pancreatic lipase-related protein 1: PNLIPRP1 (100392115); pancreatic lipase-related protein 2: 100392481; pancreatic lipase-related protein 3: PNLIPRP3 (100391391); gastric triacylglycerol lipase: LIPF (100394535); patatin-like phospholipase domain-containing protein 2: PNPLA2 (100408814); hepatic triacylglycerol lipase: LIPC (100385971); endothelial lipase: LIPG (100400324).
Step 2: 1,2-Diacyl-sn-glycerol <=> 1-Acylglycerol. 1,2-Diacyl-sn-glycerol + H2O <=> 1-Acylglycerol + Fatty acid (R02687, EC 3.1.1.3). Catalysed by bile salt-stimulated lipase: CEL; patatin-like phospholipase domain-containing protein 3: PNPLA3; pancreatic triacylglycerol lipase: PNLIP; pancreatic lipase-related protein 1: PNLIPRP1; pancreatic lipase-related protein 2: 100392481; pancreatic lipase-related protein 3: PNLIPRP3; gastric triacylglycerol lipase: LIPF; patatin-like phospholipase domain-containing protein 2: PNPLA2; hepatic triacylglycerol lipase: LIPC; endothelial lipase: LIPG.
Step 3: 1-Acylglycerol <=> Glycerol. 1-Acylglycerol + H2O <=> Glycerol + Fatty acid (R01351, EC 3.1.1.23). Catalysed by acylglycerol lipase: MGLL (100414587); abhydrolase domain-containing protein 16A: ABHD16A (100402450).

[Propanoyl-CoA metabolism, propanoyl-CoA => succinyl-CoA (module M00741, complete in this genome)]
Step 1: Propanoyl-CoA <=> (S)-Methylmalonyl-CoA. ATP + Propanoyl-CoA + HCO3- <=> ADP + Orthophosphate + (S)-Methylmalonyl-CoA (R01859, EC 6.4.1.3). Catalysed by propionyl-CoA carboxylase alpha subunit: PCCA (100412765); propionyl-CoA carboxylase beta subunit: PCCB (100397350).
Step 2: (S)-Methylmalonyl-CoA <=> (R)-Methylmalonyl-CoA. (R)-Methylmalonyl-CoA <=> (S)-Methylmalonyl-CoA (R02765, EC 5.1.99.1). Catalysed by methylmalonyl-CoA/ethylmalonyl-CoA epimerase: MCEE (100399370).
Step 3: (R)-Methylmalonyl-CoA <=> Succinyl-CoA (R00833, EC 5.4.99.2). Catalysed by methylmalonyl-CoA mutase: MMUT (100388313).

[UDP-Glc biosynthesis, Glc => UDP-Glc (module M00549, complete in this genome)]
Step 1: alpha-D-Glucose <=> alpha-D-Glucose 6-phosphate. Reaction R01786 (HKDC1, HK2, 100404624, HK1, HK3, GCK), as in step 1 of module M00001.
Step 2: alpha-D-Glucose 6-phosphate <=> D-Glucose 1-phosphate. D-Glucose 1-phosphate <=> alpha-D-Glucose 6-phosphate (R00959, EC 5.4.2.2). Catalysed by phosphoglucomutase: PGM1 (100414660); phosphoglucomutase / phosphopentomutase: PGM2 (100394215).
Step 3: D-Glucose 1-phosphate <=> UDP-glucose. UTP + D-Glucose 1-phosphate <=> Diphosphate + UDP-glucose (R00289, EC 2.7.7.9). Catalysed by UTP--glucose-1-phosphate uridylyltransferase: UGP2 (100401931).

[Betaine biosynthesis, choline => betaine (module M00555, complete in this genome)]
Step 1: Choline <=> Betaine aldehyde. Choline + Acceptor <=> Betaine aldehyde + Reduced acceptor (R01025, EC 1.1.99.1). Catalysed by choline dehydrogenase: CHDH (100398783).
Step 2: Betaine aldehyde <=> Betaine. Betaine aldehyde + NAD+ + H2O <=> Betaine + NADH + 2 H+ (R02565, EC 1.2.1.8). Catalysed by aldehyde dehydrogenase family 7 member A1: 100401828, ALDH7A1. Alternatively: Betaine aldehyde + NADP+ + H2O <=> Betaine + NADPH + 2 H+ (R02566, EC 1.2.1.8). Catalysed by aldehyde dehydrogenase family 7 member A1: 100401828, ALDH7A1.

[Glycosphingolipid biosynthesis, ganglio series, LacCer => GT3 (module M00069, complete in this genome)]
Step 1: Lactosylceramide <=> GM3. CMP-N-acetylneuraminate + Lactosylceramide <=> CMP + GM3 (R05937, EC 2.4.3.9). Catalysed by lactosylceramide alpha-2,3-sialyltransferase (sialyltransferase 9): ST3GAL5 (100399856).
Step 2: GM3 <=> GD3. CMP-N-acetylneuraminate + GM3 <=> CMP + GD3 (R05940, EC 2.4.3.8). Catalysed by alpha-N-acetylneuraminate alpha-2,8-sialyltransferase (sialyltransferase 8A): ST8SIA1 (118144189).
Step 3: GD3 <=> GT3. CMP-N-acetylneuraminate + GD3 <=> CMP + GT3 (R05947, EC 2.4.3.8). Catalysed by alpha-N-acetyl-neuraminate alpha-2,8-sialyltransferase (sialyltransferase 8E): ST8SIA5 (100389835); alpha-N-acetylneuraminate alpha-2,8-sialyltransferase (sialyltransferase 8A): ST8SIA1.

[Phosphatidylcholine (PC) biosynthesis, choline => PC (module M00090, complete in this genome)]
Step 1: Choline <=> Choline phosphate. ATP + Choline <=> ADP + Choline phosphate (R01021, EC 2.7.1.32). Catalysed by choline/ethanolamine kinase: CHKB (100404834), CHKA (100405900).
Step 2: Choline phosphate <=> CDP-choline. CTP + Choline phosphate <=> Diphosphate + CDP-choline (R01890, EC 2.7.7.15). Catalysed by choline-phosphate cytidylyltransferase: PCYT1B (100388909), PCYT1A (100405078).
